Valine, leucine and isoleucine degradation in Campylobacter jejuni subsp. jejuni 00-2538
Subsystem of 1380768.3 (emmamglass/Bacterial_Pathogens_GENRE_Database), a genome-scale metabolic model of Campylobacter jejuni subsp. jejuni 00-2538. It holds 10 reactions and 4 genes.
The model file names no subsystems; reactions are grouped by the subsystem or pathway that their identifiers have in BiGG, VMH, KEGG or MetaCyc, so a group may be only a fragment of its pathway.
Gene identifiers with a prefix, such as cjb:BN148_1301, appear to be sequence matches in KEGG and can belong to other species.

1. Methylmalonyl-Coa Epimerase (rxn01996_c), EC 5.1.99.1
   L-methylmalonyl-CoA <-> D-methylmalonyl-CoA  (cytosol)
   Genes: cjb:BN148_1301

2. Valine Transaminase (rxn38055_c), EC 2.6.1.42, 2.6.1.6
   2-Oxoglutarate + L-Valine <-> L-Glutamate + 3-Methyl-2-oxobutanoate  (cytosol)
   Genes: cjj:CJJ81176_0296

3. Isoleucine Transaminase (rxn38053_c), EC 2.6.1.42
   2-Oxoglutarate + L-Isoleucine <-> 3MOP + L-Glutamate  (cytosol)
   Genes: cjj:CJJ81176_0296

4. BRANCHED-CHAINAMINOTRANSFERLEU-RXN (rxn38054_c), EC 2.6.1.42, 2.6.1.6, 2.6.1.67
   2-Oxoglutarate + L-Leucine <-> 4MOP + L-Glutamate  (cytosol)
   Genes: cjj:CJJ81176_0296

5. 3-methyl-2-oxobutanoate dehydrogenase, 4-Methyl-2-oxopentanoate transforming (rxn35554_c), EC 1.2.4.4
   TPP + H+ + 4MOP <-> 3-Methyl-1-hydroxybutyl-TPP + CO2  (cytosol)
   Genes: nba:CUN60_05185 or sta:STHERM_c19760

6. rxn07433 (rxn07433_c), EC 1.2.4.4
   Lipoamide + 3-Methyl-1-hydroxybutyl-TPP <-> S-(3-Methylbutanoyl)-dihydrolipoamide-E + TPP + H+  (cytosol)
   Genes: nba:CUN60_05185 or sta:STHERM_c19760

7. rxn07435 (rxn07435_c), EC 1.2.4.4
   Lipoamide + 2-Methyl-1-hydroxybutyl-TPP <-> S-(2-Methylbutanoyl)-dihydrolipoamide-E + TPP + H+  (cytosol)
   Genes: nba:CUN60_05185 or sta:STHERM_c19760

8. 3-methyl-2-oxobutanoate dehydrogenase, 3-Methyl-2-oxopentanoate transforming (rxn35553_c), EC 1.2.4.4
   TPP + H+ + 3MOP <-> CO2 + 2-Methyl-1-hydroxybutyl-TPP  (cytosol)
   Genes: nba:CUN60_05185 or sta:STHERM_c19760

9. 3-methyl-2-oxobutanoate dehydrogenase, 2-Methyl-1-hydroxypropyl-ThPP transforming (rxn35551_c), EC 1.2.4.4
   2-Methyl-1-hydroxypropyl-TPP + Lipoamide <-> TPP + S-(2-Methylpropionyl)-dihydrolipoamide  (cytosol)
   Genes: nba:CUN60_05185 or sta:STHERM_c19760

10. 3-methyl-2-oxobutanoate dehydrogenase (rxn35549_c), EC 1.2.4.4
   TPP + H+ + 3-Methyl-2-oxobutanoate <-> CO2 + 2-Methyl-1-hydroxypropyl-TPP  (cytosol)
   Genes: nba:CUN60_05185 or sta:STHERM_c19760